# Biosynthesis of cofactors - Escherichia coli BL21(DE3) (part 1 of 2)
KEGG pathway ebl01240
Organism: Escherichia coli BL21(DE3) (Prokaryotes > Bacteria > Enterobacteria > Escherichia)
The steps and any description are KEGG's general ones. This genome's genes are matched to them by orthology.
Class: Pathway map

Heme biosynthesis, plants and bacteria, glutamate => heme (module M00121, complete in this genome)
1. L-Glutamate => L-Glutamyl-tRNA(Glu). tRNA(Glu) + L-Glutamate + ATP <=> L-Glutamyl-tRNA(Glu) + Diphosphate + AMP (R05578, EC 6.1.1.17). Catalysed by glutamyl-tRNA synthetase: gltX (ECD_02306).
2. L-Glutamyl-tRNA(Glu) => (S)-4-Amino-5-oxopentanoate. L-Glutamyl-tRNA(Glu) + NADPH + H+ <=> (S)-4-Amino-5-oxopentanoate + tRNA(Glu) + NADP+ (R04109, EC 1.2.1.70). Catalysed by glutamyl-tRNA reductase: hemA (ECD_01185).
3. (S)-4-Amino-5-oxopentanoate => 5-Aminolevulinate. 5-Aminolevulinate <=> (S)-4-Amino-5-oxopentanoate (R02272, EC 5.4.3.8). Catalysed by glutamate-1-semialdehyde 2,1-aminomutase: hemL (ECD_00153).
4. 5-Aminolevulinate => Porphobilinogen. 2 5-Aminolevulinate <=> Porphobilinogen + 2 H2O (R00036, EC 4.2.1.24). Catalysed by porphobilinogen synthase: hemB (ECD_00319).
5. Porphobilinogen => Hydroxymethylbilane. 4 Porphobilinogen + H2O <=> Hydroxymethylbilane + 4 Ammonia (R00084, EC 2.5.1.61). Catalysed by hydroxymethylbilane synthase: hemC (ECD_03680).
6. Hydroxymethylbilane => Uroporphyrinogen III. Hydroxymethylbilane <=> Uroporphyrinogen III + H2O (R03165, EC 4.2.1.75). Catalysed by uroporphyrinogen-III synthase: hemD (ECD_03679).
7. Uroporphyrinogen III => Coproporphyrinogen III. Uroporphyrinogen III <=> Coproporphyrinogen III + 4 CO2 (R03197, EC 4.1.1.37). Catalysed by uroporphyrinogen decarboxylase: hemE (ECD_03874).
8. Coproporphyrinogen III => Protoporphyrinogen IX. Coproporphyrinogen III + Oxygen <=> Protoporphyrinogen IX + 2 CO2 + 2 H2O (R03220, EC 1.3.3.3). Catalysed by coproporphyrinogen III oxidase: hemF (ECD_02336). Alternatively: Coproporphyrinogen III + 2 S-Adenosyl-L-methionine <=> Protoporphyrinogen IX + 2 CO2 + 2 L-Methionine + 2 5'-Deoxyadenosine (R06895, EC 1.3.98.3). Catalysed by oxygen-independent coproporphyrinogen III oxidase: hemN (ECD_03752).
9. Protoporphyrinogen IX => Protoporphyrin. Protoporphyrinogen IX + 3 Quinone <=> Protoporphyrin + 3 Hydroquinone (R09489, EC 1.3.5.3). Catalysed by menaquinone-dependent protoporphyrinogen oxidase: hemG (ECD_03741).
10. Protoporphyrin => Heme. Protoporphyrin + Fe2+ <=> Heme + 2 H+ (R00310, EC 4.98.1.1). Catalysed by protoporphyrin/coproporphyrin ferrochelatase: hemH (ECD_00426).

Pimeloyl-ACP biosynthesis, BioC-BioH pathway, malonyl-ACP => pimeloyl-ACP (module M00572, complete in this genome)
1. Malonyl-[acyl-carrier protein] => Malonyl-[acp] methyl ester. S-Adenosyl-L-methionine + Malonyl-[acyl-carrier protein] <=> S-Adenosyl-L-homocysteine + Malonyl-[acp] methyl ester (R09543, EC 2.1.1.197). Catalysed by malonyl-CoA O-methyltransferase: bioC (ECD_00744).
2. Malonyl-[acp] methyl ester => 3-Ketoglutaryl-[acp] methyl ester. Malonyl-[acp] methyl ester + Malonyl-[acyl-carrier protein] <=> 3-Ketoglutaryl-[acp] methyl ester + CO2 + Acyl-carrier protein (R10115, EC 2.3.1.179, 2.3.1.41). Catalysed by 3-oxoacyl-[acyl-carrier-protein] synthase I: fabB (ECD_02248); 3-oxoacyl-[acyl-carrier-protein] synthase II: fabF (ECD_01091).
3. 3-Ketoglutaryl-[acp] methyl ester => 3-Hydroxyglutaryl-[acp] methyl ester. 3-Ketoglutaryl-[acp] methyl ester + NADPH + H+ <=> 3-Hydroxyglutaryl-[acp] methyl ester + NADP+ (R10116, EC 1.1.1.100). Catalysed by 3-oxoacyl-[acyl-carrier protein] reductase: fabG (ECD_01089), ECD_04076.
4. 3-Hydroxyglutaryl-[acp] methyl ester => Enoylglutaryl-[acp] methyl ester. 3-Hydroxyglutaryl-[acp] methyl ester <=> Enoylglutaryl-[acp] methyl ester + H2O (R10117, EC 4.2.1.59). Catalysed by 3-hydroxyacyl-[acyl-carrier-protein] dehydratase: fabZ (ECD_00178).
5. Enoylglutaryl-[acp] methyl ester => Glutaryl-[acp] methyl ester. Enoylglutaryl-[acp] methyl ester + NADPH + H+ <=> Glutaryl-[acp] methyl ester + NADP+ (R10118, EC 1.3.1.10). Catalysed by enoyl-[acyl-carrier protein] reductase I: fabI (ECD_01265).
6. Glutaryl-[acp] methyl ester => 3-Ketopimeloyl-[acp] methyl ester. Glutaryl-[acp] methyl ester + Malonyl-[acyl-carrier protein] <=> 3-Ketopimeloyl-[acp] methyl ester + CO2 + Acyl-carrier protein (R10119, EC 2.3.1.179, 2.3.1.41). Catalysed by 3-oxoacyl-[acyl-carrier-protein] synthase I: fabB; 3-oxoacyl-[acyl-carrier-protein] synthase II: fabF.
7. 3-Ketopimeloyl-[acp] methyl ester => 3-Hydroxypimeloyl-[acp] methyl ester. 3-Ketopimeloyl-[acp] methyl ester + NADPH + H+ <=> 3-Hydroxypimeloyl-[acp] methyl ester + NADP+ (R10120, EC 1.1.1.100). Catalysed by 3-oxoacyl-[acyl-carrier protein] reductase: fabG, ECD_04076.
8. 3-Hydroxypimeloyl-[acp] methyl ester => Enoylpimeloyl-[acp] methyl ester. 3-Hydroxypimeloyl-[acp] methyl ester <=> Enoylpimeloyl-[acp] methyl ester + H2O (R10121, EC 4.2.1.59). Catalysed by 3-hydroxyacyl-[acyl-carrier-protein] dehydratase: fabZ.
9. Enoylpimeloyl-[acp] methyl ester => Pimeloyl-[acyl-carrier protein] methyl ester. Enoylpimeloyl-[acp] methyl ester + NADPH + H+ <=> Pimeloyl-[acyl-carrier protein] methyl ester + NADP+ (R10122, EC 1.3.1.10). Catalysed by enoyl-[acyl-carrier protein] reductase I: fabI.
10. Pimeloyl-[acyl-carrier protein] methyl ester => Pimeloyl-[acyl-carrier protein]. Pimeloyl-[acyl-carrier protein] methyl ester + H2O <=> Pimeloyl-[acyl-carrier protein] + Methanol (R09725, EC 3.1.1.85). Catalysed by pimeloyl-[acyl-carrier protein] methyl ester esterase: bioH (ECD_03264).

Riboflavin biosynthesis, plants and bacteria, GTP => riboflavin/FMN/FAD (module M00125, complete in this genome)
1. GTP => 2,5-Diamino-6-(5-phospho-D-ribosylamino)pyrimidin-4(3H)-one. GTP + 4 H2O <=> Formate + 2,5-Diamino-6-(5-phospho-D-ribosylamino)pyrimidin-4(3H)-one + 2 Orthophosphate (R00425, EC 3.5.4.25). Catalysed by GTP cyclohydrolase II: ribA (ECD_01254).
2. 2,5-Diamino-6-(5-phospho-D-ribosylamino)pyrimidin-4(3H)-one => 5-Amino-6-(5'-phosphoribosylamino)uracil. 2,5-Diamino-6-(5-phospho-D-ribosylamino)pyrimidin-4(3H)-one + H2O <=> 5-Amino-6-(5'-phosphoribosylamino)uracil + Ammonia (R03459, EC 3.5.4.26). Catalysed by diaminohydroxyphosphoribosylaminopyrimidine deaminase / 5-amino-6-(5-phosphoribosylamino)uracil reductase: ribD (ECD_00362).
3. 5-Amino-6-(5'-phosphoribosylamino)uracil => 5-Amino-6-(5'-phospho-D-ribitylamino)uracil. 5-Amino-6-(5'-phospho-D-ribitylamino)uracil + NADP+ <=> 5-Amino-6-(5'-phosphoribosylamino)uracil + NADPH + H+ (R03458, EC 1.1.1.193). Catalysed by diaminohydroxyphosphoribosylaminopyrimidine deaminase / 5-amino-6-(5-phosphoribosylamino)uracil reductase: ribD.
4. 5-Amino-6-(5'-phospho-D-ribitylamino)uracil => 5-Amino-6-(1-D-ribitylamino)uracil. 5-Amino-6-(5'-phospho-D-ribitylamino)uracil + H2O <=> 5-Amino-6-(1-D-ribitylamino)uracil + Orthophosphate (R07280, EC 3.1.3.104). Catalysed by FMN hydrolase / 5-amino-6-(5-phospho-D-ribitylamino)uracil phosphatase: ybjI (ECD_00811); FMN hydrolase / 5-amino-6-(5-phospho-D-ribitylamino)uracil phosphatase: yigB (ECD_03688).
5. New starting compound: D-Ribulose 5-phosphate => L-3,4-Dihydroxybutan-2-one 4-phosphate. D-Ribulose 5-phosphate <=> L-3,4-Dihydroxybutan-2-one 4-phosphate + Formate (R07281, EC 4.1.99.12). Catalysed by 3,4-dihydroxy 2-butanone 4-phosphate synthase: ribB (ECD_02913).
6. 5-Amino-6-(1-D-ribitylamino)uracil + L-3,4-Dihydroxybutan-2-one 4-phosphate => 6,7-Dimethyl-8-(D-ribityl)lumazine. 5-Amino-6-(1-D-ribitylamino)uracil + L-3,4-Dihydroxybutan-2-one 4-phosphate <=> 6,7-Dimethyl-8-(D-ribityl)lumazine + 2 H2O + Orthophosphate (R04457, EC 2.5.1.78). Catalysed by 6,7-dimethyl-8-ribityllumazine synthase: ribE (ECD_00363).
7. 6,7-Dimethyl-8-(D-ribityl)lumazine => Riboflavin. 2 6,7-Dimethyl-8-(D-ribityl)lumazine <=> Riboflavin + 5-Amino-6-(1-D-ribitylamino)uracil (R00066, EC 2.5.1.9). Catalysed by riboflavin synthase: ribC (ECD_01633).
8. Riboflavin => FMN. ATP + Riboflavin <=> ADP + FMN (R00549, EC 2.7.1.26). Catalysed by riboflavin kinase / FMN adenylyltransferase: ribF (ECD_00029).
9. FMN => FAD. ATP + FMN <=> Diphosphate + FAD (R00161, EC 2.7.7.2). Catalysed by riboflavin kinase / FMN adenylyltransferase: ribF.

Menaquinone biosynthesis, chorismate (+ polyprenyl-PP) => menaquinol (module M00116, complete in this genome)
1. Chorismate <=> Isochorismate (R01717, EC 5.4.4.2). Catalysed by menaquinone-specific isochorismate synthase: menF (ECD_02192).
2. Isochorismate => 2-Succinyl-5-enolpyruvyl-6-hydroxy-3-cyclohexene-1-carboxylate. Isochorismate + 2-Oxoglutarate <=> 2-Succinyl-5-enolpyruvyl-6-hydroxy-3-cyclohexene-1-carboxylate + CO2 (R08165, EC 2.2.1.9). Catalysed by 2-succinyl-5-enolpyruvyl-6-hydroxy-3-cyclohexene-1-carboxylate synthase: menD (ECD_02191).
3. 2-Succinyl-5-enolpyruvyl-6-hydroxy-3-cyclohexene-1-carboxylate => (1R,6R)-6-Hydroxy-2-succinylcyclohexa-2,4-diene-1-carboxylate. 2-Succinyl-5-enolpyruvyl-6-hydroxy-3-cyclohexene-1-carboxylate <=> (1R,6R)-6-Hydroxy-2-succinylcyclohexa-2,4-diene-1-carboxylate + Pyruvate (R08166, EC 4.2.99.20). Catalysed by 2-succinyl-6-hydroxy-2,4-cyclohexadiene-1-carboxylate synthase: menH (ECD_02190).
4. (1R,6R)-6-Hydroxy-2-succinylcyclohexa-2,4-diene-1-carboxylate => 2-Succinylbenzoate. 2-Succinylbenzoate + H2O <=> (1R,6R)-6-Hydroxy-2-succinylcyclohexa-2,4-diene-1-carboxylate (R04031, EC 4.2.1.113). Catalysed by o-succinylbenzoate synthase: menC (ECD_02188).
5. 2-Succinylbenzoate => 2-Succinylbenzoyl-CoA. ATP + 2-Succinylbenzoate + CoA <=> AMP + Diphosphate + 2-Succinylbenzoyl-CoA (R04030, EC 6.2.1.26). Catalysed by o-succinylbenzoate---CoA ligase: menE (ECD_02187).
6. 2-Succinylbenzoyl-CoA => 1,4-Dihydroxy-2-naphthoyl-CoA. 2-Succinylbenzoyl-CoA <=> 1,4-Dihydroxy-2-naphthoyl-CoA + H2O (R07263, EC 4.1.3.36). Catalysed by naphthoate synthase: menB (ECD_02189).
7. 1,4-Dihydroxy-2-naphthoyl-CoA => 1,4-Dihydroxy-2-naphthoate. 1,4-Dihydroxy-2-naphthoyl-CoA + H2O <=> 1,4-Dihydroxy-2-naphthoate + CoA (R07262, EC 3.1.2.28). Catalysed by 1,4-dihydroxy-2-naphthoyl-CoA hydrolase: menI (ECD_01655).
8. 1,4-Dihydroxy-2-naphthoate + all-trans-Polyprenyl diphosphate => Demethylmenaquinol. all-trans-Polyprenyl diphosphate + 1,4-Dihydroxy-2-naphthoate <=> Demethylmenaquinol + Diphosphate + CO2 (R10757, EC 2.5.1.74). Catalysed by 1,4-dihydroxy-2-naphthoate polyprenyltransferase: menA (ECD_03815).
9. Demethylmenaquinol => Menaquinol. Demethylmenaquinol + S-Adenosyl-L-methionine <=> Menaquinol + S-Adenosyl-L-homocysteine (R09736, EC 2.1.1.163). Catalysed by demethylmenaquinone methyltransferase / 2-methoxy-6-polyprenyl-1,4-benzoquinol methylase: ubiE (ECD_03726).

Ubiquinone biosynthesis, prokaryotes, chorismate (+ polyprenyl-PP) => ubiquinol (module M00117, complete in this genome)
1. Chorismate <=> 4-Hydroxybenzoate. 4-Hydroxybenzoate + Pyruvate <=> Chorismate (R01302, EC 4.1.3.40). Catalysed by chorismate lyase: ubiC (ECD_03911).
2. 4-Hydroxybenzoate + all-trans-Polyprenyl diphosphate => 4-Hydroxy-3-polyprenylbenzoate. all-trans-Polyprenyl diphosphate + 4-Hydroxybenzoate <=> 4-Hydroxy-3-polyprenylbenzoate + Diphosphate (R05000, EC 2.5.1.39). Catalysed by 4-hydroxybenzoate polyprenyltransferase: ubiA (ECD_03912).
3. 4-Hydroxy-3-polyprenylbenzoate => 2-Polyprenylphenol. 2-Polyprenylphenol + CO2 <=> 4-Hydroxy-3-polyprenylbenzoate (R04985, EC 4.1.1.98). Catalysed by 4-hydroxy-3-polyprenylbenzoate decarboxylase: ubiD (ECD_03734); flavin prenyltransferase: ubiX (ECD_02236).
4. 2-Polyprenylphenol => 2-Polyprenyl-6-hydroxyphenol. 2-Polyprenylphenol + NADPH + H+ + Oxygen <=> 2-Polyprenyl-6-hydroxyphenol + NADP+ + H2O (R08768, EC 1.14.13.240). Catalysed by 2-polyprenylphenol 6-hydroxylase: ubiI (ECD_02738).
5. 2-Polyprenyl-6-hydroxyphenol => 2-Polyprenyl-6-methoxyphenol. 2-Polyprenyl-6-hydroxyphenol + S-Adenosyl-L-methionine <=> 2-Polyprenyl-6-methoxyphenol + S-Adenosyl-L-homocysteine (R08769, EC 2.1.1.222). Catalysed by 2-polyprenyl-6-hydroxyphenyl methylase / 3-demethylubiquinone-9 3-methyltransferase: ubiG (ECD_02158).
6. 2-Polyprenyl-6-methoxyphenol => 2-Methoxy-6-all-trans-polyprenyl-1,4-benzoquinol. 2-Polyprenyl-6-methoxyphenol + Oxygen <=> 2-Methoxy-6-all-trans-polyprenyl-1,4-benzoquinol + H2O (R12658, EC 1.14.13.-). Catalysed by 2-octaprenyl-6-methoxyphenol hydroxylase: ubiH (ECD_02739).
7. 2-Methoxy-6-all-trans-polyprenyl-1,4-benzoquinol => 5-Methoxy-2-methyl-3-(all-trans-polyprenyl)benzene-1,4-diol. S-Adenosyl-L-methionine + 2-Methoxy-6-all-trans-polyprenyl-1,4-benzoquinol <=> S-Adenosyl-L-homocysteine + 5-Methoxy-2-methyl-3-(all-trans-polyprenyl)benzene-1,4-diol (R09737, EC 2.1.1.201). Catalysed by demethylmenaquinone methyltransferase / 2-methoxy-6-polyprenyl-1,4-benzoquinol methylase: ubiE.
8. 5-Methoxy-2-methyl-3-(all-trans-polyprenyl)benzene-1,4-diol => 3-Demethylubiquinol. 5-Methoxy-2-methyl-3-(all-trans-polyprenyl)benzene-1,4-diol + Reduced acceptor + Oxygen <=> 3-Demethylubiquinol + Acceptor + H2O (R12067, EC 1.14.99.60). Catalysed by 3-demethoxyubiquinol 3-hydroxylase: ubiF (ECD_00630).
9. 3-Demethylubiquinol => Ubiquinol. S-Adenosyl-L-methionine + 3-Demethylubiquinol <=> S-Adenosyl-L-homocysteine + Ubiquinol (R12657, EC 2.1.1.64). Catalysed by 2-polyprenyl-6-hydroxyphenyl methylase / 3-demethylubiquinone-9 3-methyltransferase: ubiG.

Tetrahydrofolate biosynthesis, GTP => THF (module M00126, complete in this genome)
1. GTP => Formamidopyrimidine nucleoside triphosphate. GTP + H2O <=> Formamidopyrimidine nucleoside triphosphate (R00428, EC 3.5.4.16). Catalysed by GTP cyclohydrolase IA: folE (ECD_02082).
2. Formamidopyrimidine nucleoside triphosphate => 2,5-Diaminopyrimidine nucleoside triphosphate. Formamidopyrimidine nucleoside triphosphate + H2O <=> 2,5-Diaminopyrimidine nucleoside triphosphate + Formate (R05046, EC 3.5.4.16). Catalysed by GTP cyclohydrolase IA: folE.
3. 2,5-Diaminopyrimidine nucleoside triphosphate <=> 2,5-Diamino-6-(5'-triphosphoryl-3',4'-trihydroxy-2'-oxopentyl)-amino-4-oxopyrimidine (R05048, EC 3.5.4.16). Catalysed by GTP cyclohydrolase IA: folE.
4. 2,5-Diamino-6-(5'-triphosphoryl-3',4'-trihydroxy-2'-oxopentyl)-amino-4-oxopyrimidine => 7,8-Dihydroneopterin 3'-triphosphate. 7,8-Dihydroneopterin 3'-triphosphate + H2O <=> 2,5-Diamino-6-(5'-triphosphoryl-3',4'-trihydroxy-2'-oxopentyl)-amino-4-oxopyrimidine (R04639, EC 3.5.4.16). Catalysed by GTP cyclohydrolase IA: folE.
5. 7,8-Dihydroneopterin 3'-triphosphate => Dihydroneopterin phosphate. 7,8-Dihydroneopterin 3'-triphosphate + H2O <=> Dihydroneopterin phosphate + Diphosphate (R04638, EC 3.6.1.67). Catalysed by dihydroneopterin triphosphate diphosphatase: nudB (ECD_01836).
6. Dihydroneopterin phosphate => 7,8-Dihydroneopterin. Reaction R04621. No gene is listed for this step.
* Alternative to steps 5-6: 7,8-Dihydroneopterin 3'-triphosphate => 7,8-Dihydroneopterin. 7,8-Dihydroneopterin 3'-triphosphate + 3 H2O <=> 7,8-Dihydroneopterin + 3 Orthophosphate (R04620, EC 3.1.3.1). Catalysed by alkaline phosphatase: phoA (ECD_00330).
7. 7,8-Dihydroneopterin => 6-(Hydroxymethyl)-7,8-dihydropterin. 7,8-Dihydroneopterin <=> Glycolaldehyde + 6-(Hydroxymethyl)-7,8-dihydropterin (R03504, EC 4.1.2.25). Catalysed by 7,8-dihydroneopterin aldolase/epimerase/oxygenase: folB (ECD_02928).
8. 6-(Hydroxymethyl)-7,8-dihydropterin => 6-Hydroxymethyl-7,8-dihydropterin diphosphate. ATP + 6-(Hydroxymethyl)-7,8-dihydropterin <=> AMP + 6-Hydroxymethyl-7,8-dihydropterin diphosphate (R03503, EC 2.7.6.3). Catalysed by 2-amino-4-hydroxy-6-hydroxymethyldihydropteridine diphosphokinase: folK (ECD_00141).
9. From the product of step 7: 6-(Hydroxymethyl)-7,8-dihydropterin => Dihydropteroate. 6-(Hydroxymethyl)-7,8-dihydropterin + 4-Aminobenzoate <=> Dihydropteroate + H2O (R03066, EC 2.5.1.15). Catalysed by dihydropteroate synthase: folP (ECD_03042).
10. From the product of step 8: 6-Hydroxymethyl-7,8-dihydropterin diphosphate => Dihydropteroate. 6-Hydroxymethyl-7,8-dihydropterin diphosphate + 4-Aminobenzoate <=> Diphosphate + Dihydropteroate (R03067, EC 2.5.1.15). Catalysed by dihydropteroate synthase: folP.
11. Dihydropteroate => Dihydrofolate. ATP + Dihydropteroate + L-Glutamate <=> ADP + Orthophosphate + Dihydrofolate (R02237, EC 6.3.2.12, 6.3.2.17). Catalysed by dihydrofolate synthase / folylpolyglutamate synthase: folC (ECD_02240).
12. Dihydrofolate <=> Tetrahydrofolate. Tetrahydrofolate + NAD+ <=> Dihydrofolate + NADH + H+ (R00936, EC 1.5.1.3). Catalysed by dihydrofolate reductase: folA (ECD_00052). Alternatively: Tetrahydrofolate + NADP+ <=> Dihydrofolate + NADPH + H+ (R00939, EC 1.5.1.3). Catalysed by dihydrofolate reductase: folA.

Thiamine biosynthesis, prokaryotes, AIR (+ DXP/tyrosine) => TMP/TPP (module M00127, complete in this genome)
1. Sulfur-carrier protein => Adenylyl-[sulfur-carrier protein]. Sulfur-carrier protein + ATP <=> Adenylyl-[sulfur-carrier protein] + Diphosphate (R07459, EC 2.7.7.73). Catalysed by sulfur carrier protein ThiS adenylyltransferase: thiF (ECD_03869).
2. Adenylyl-[sulfur-carrier protein] => Thiocarboxy-[sulfur-carrier protein]. [Enzyme]-S-sulfanylcysteine + Adenylyl-[sulfur-carrier protein] + Reduced acceptor <=> AMP + Thiocarboxy-[sulfur-carrier protein] + [Enzyme]-cysteine + Acceptor (R07461, EC 2.8.1.4). Catalysed by tRNA uracil 4-sulfurtransferase: thiI (ECD_00371).
3. New starting compound: L-Tyrosine => Iminoglycine. L-Tyrosine + S-Adenosyl-L-methionine + Reduced acceptor <=> Iminoglycine + 4-Cresol + 5'-Deoxyadenosine + L-Methionine + Acceptor (R10246, EC 4.1.99.19). Catalysed by 2-iminoacetate synthase: thiH (ECD_03866).
4. 1-Deoxy-D-xylulose 5-phosphate + Iminoglycine + Thiocarboxy-[sulfur-carrier protein] => 2-[(2R,5Z)-2-Carboxy-4-methylthiazol-5(2H)-ylidene]ethyl phosphate. 1-Deoxy-D-xylulose 5-phosphate + Iminoglycine + Thiocarboxy-[sulfur-carrier protein] <=> 2-[(2R,5Z)-2-Carboxy-4-methylthiazol-5(2H)-ylidene]ethyl phosphate + Sulfur-carrier protein + 2 H2O (R10247, EC 2.8.1.10). Catalysed by thiazole synthase: thiG (ECD_03867).
5. 2-[(2R,5Z)-2-Carboxy-4-methylthiazol-5(2H)-ylidene]ethyl phosphate => 2-(2-Carboxy-4-methylthiazol-5-yl)ethyl phosphate. Reaction R09977. No gene is listed for this step.
6. New starting compound: Aminoimidazole ribotide => 4-Amino-2-methyl-5-(phosphooxymethyl)pyrimidine. Aminoimidazole ribotide + S-Adenosyl-L-methionine <=> 4-Amino-2-methyl-5-(phosphooxymethyl)pyrimidine + 5'-Deoxyadenosine + L-Methionine + Formate + CO (R03472, EC 4.1.99.17). Catalysed by phosphomethylpyrimidine synthase: thiC (ECD_03871).
7. 4-Amino-2-methyl-5-(phosphooxymethyl)pyrimidine => 4-Amino-5-hydroxymethyl-2-methylpyrimidine diphosphate. ATP + 4-Amino-2-methyl-5-(phosphooxymethyl)pyrimidine <=> ADP + 4-Amino-5-hydroxymethyl-2-methylpyrimidine diphosphate (R04509, EC 2.7.4.7). Catalysed by hydroxymethylpyrimidine/phosphomethylpyrimidine kinase: thiD (ECD_02031).
8. 4-Amino-5-hydroxymethyl-2-methylpyrimidine diphosphate + 2-(2-Carboxy-4-methylthiazol-5-yl)ethyl phosphate => Thiamin monophosphate. 4-Amino-5-hydroxymethyl-2-methylpyrimidine diphosphate + 2-(2-Carboxy-4-methylthiazol-5-yl)ethyl phosphate <=> Thiamin monophosphate + Diphosphate + CO2 (R10712, EC 2.5.1.3). Catalysed by thiamine-phosphate pyrophosphorylase: thiE (ECD_03870).
9. Thiamin monophosphate => Thiamin diphosphate. ATP + Thiamin monophosphate <=> ADP + Thiamin diphosphate (R00617, EC 2.7.4.16). Catalysed by thiamine-monophosphate kinase: thiL (ECD_00365).

Siroheme biosynthesis, glutamyl-tRNA => siroheme (module M00846, complete in this genome)
1. L-Glutamyl-tRNA(Glu) => (S)-4-Amino-5-oxopentanoate. Reaction R04109 (hemA), as in step 2 of module M00121.
2. (S)-4-Amino-5-oxopentanoate => 5-Aminolevulinate. Reaction R02272 (hemL), as in step 3 of module M00121.
3. 5-Aminolevulinate => Porphobilinogen. Reaction R00036 (hemB), as in step 4 of module M00121.
4. Porphobilinogen => Hydroxymethylbilane. Reaction R00084 (hemC), as in step 5 of module M00121.
5. Hydroxymethylbilane => Uroporphyrinogen III. Reaction R03165 (hemD), as in step 6 of module M00121.
6. Uroporphyrinogen III => Precorrin 2. 2 S-Adenosyl-L-methionine + Uroporphyrinogen III <=> 2 S-Adenosyl-L-homocysteine + Precorrin 2 (R03194, EC 2.1.1.107). Catalysed by uroporphyrin-III C-methyltransferase / precorrin-2 dehydrogenase / sirohydrochlorin ferrochelatase: cysG (ECD_03219); uroporphyrin-III C-methyltransferase: hemX (ECD_03678).
7. Precorrin 2 => Sirohydrochlorin. Precorrin 2 + NAD+ <=> Sirohydrochlorin + NADH + H+ (R03947, EC 1.3.1.76). Catalysed by uroporphyrin-III C-methyltransferase / precorrin-2 dehydrogenase / sirohydrochlorin ferrochelatase: cysG.
8. Sirohydrochlorin => Siroheme. Siroheme + 2 H+ <=> Fe2+ + Sirohydrochlorin (R02864, EC 4.99.1.4). Catalysed by uroporphyrin-III C-methyltransferase / precorrin-2 dehydrogenase / sirohydrochlorin ferrochelatase: cysG.

Ubiquinone biosynthesis, O2-independent, prokaryotes, chorismate (+ polyprenyl-PP) => ubiquinol (module M00989, complete in this genome)
1. Chorismate <=> 4-Hydroxybenzoate. Reaction R01302 (ubiC), as in step 1 of module M00117.
2. 4-Hydroxybenzoate + all-trans-Polyprenyl diphosphate => 4-Hydroxy-3-polyprenylbenzoate. Reaction R05000 (ubiA), as in step 2 of module M00117.
3. 4-Hydroxy-3-polyprenylbenzoate => 2-Polyprenylphenol. Reaction R04985 (ubiD, ubiX), as in step 3 of module M00117.
4. 2-Polyprenylphenol => 2-Polyprenyl-6-hydroxyphenol. 2-Polyprenylphenol + Prephenate + Acceptor <=> 2-Polyprenyl-6-hydroxyphenol + Phenylpyruvate + CO2 + Reduced acceptor (R13439, EC 1.97.1.15). Catalysed by 2-(all-trans-polyprenyl)phenol 6-hydroxylase (prephenate) UbiU: yhbU (ECD_03025); 2-(all-trans-polyprenyl)phenol 6-hydroxylase (prephenate) UbiV: yhbV (ECD_03026).
5. 2-Polyprenyl-6-hydroxyphenol => 2-Polyprenyl-6-methoxyphenol. Reaction R08769 (ubiG), as in step 5 of module M00117.
6. 2-Polyprenyl-6-methoxyphenol => 2-Methoxy-6-all-trans-polyprenyl-1,4-benzoquinol. 2-Polyprenyl-6-methoxyphenol + Prephenate + Acceptor <=> 2-Methoxy-6-all-trans-polyprenyl-1,4-benzoquinol + Phenylpyruvate + CO2 + Reduced acceptor (R13440, EC 1.97.1.15). Catalysed by 2-(all-trans-polyprenyl)phenol 6-hydroxylase (prephenate) UbiU: yhbU; 2-(all-trans-polyprenyl)phenol 6-hydroxylase (prephenate) UbiV: yhbV.
7. 2-Methoxy-6-all-trans-polyprenyl-1,4-benzoquinol => 5-Methoxy-2-methyl-3-(all-trans-polyprenyl)benzene-1,4-diol. Reaction R09737 (ubiE), as in step 7 of module M00117.
8. 5-Methoxy-2-methyl-3-(all-trans-polyprenyl)benzene-1,4-diol => 3-Demethylubiquinol. 5-Methoxy-2-methyl-3-(all-trans-polyprenyl)benzene-1,4-diol + Prephenate + Acceptor <=> 3-Demethylubiquinol + Phenylpyruvate + CO2 + Reduced acceptor (R13441, EC 1.97.1.15). Catalysed by 2-(all-trans-polyprenyl)phenol 6-hydroxylase (prephenate) UbiU: yhbU; 2-(all-trans-polyprenyl)phenol 6-hydroxylase (prephenate) UbiV: yhbV.
9. 3-Demethylubiquinol => Ubiquinol. Reaction R12657 (ubiG), as in step 9 of module M00117.

Pyridoxal phosphate biosynthesis, erythrose-4P => pyridoxal-P (module M00124, complete in this genome)
1. D-Erythrose 4-phosphate <=> 4-Phospho-D-erythronate. D-Erythrose 4-phosphate + NAD+ + H2O <=> 4-Phospho-D-erythronate + NADH + H+ (R01825, EC 1.2.1.72). Catalysed by D-erythrose 4-phosphate dehydrogenase: epd (ECD_02758).
2. 4-Phospho-D-erythronate <=> 2-Oxo-3-hydroxy-4-phosphobutanoate. 4-Phospho-D-erythronate + NAD+ <=> 2-Oxo-3-hydroxy-4-phosphobutanoate + NADH + H+ (R04210, EC 1.1.1.290). Catalysed by erythronate-4-phosphate dehydrogenase: pdxB (ECD_02245).
